AGORA2 Salmonella enterica subsp enterica serovar Newport str CVM 19447, a genome-scale metabolic model of Salmonella enterica subsp enterica serovar Newport str CVM 19447: subsystems with one or two reactions

Chlorocyclohexane and chlorobenzene degradation
1. 2-chloro-2,5-dihydro-5-oxofuran-2-acetate lyase (decyclizing)
   2-Chloro-cis,cis-muconate + proton ⇌ Hydrochloric Acid + trans-4-Carboxymethylenebut-2-en-4-olide  (cytosol)
   Genes: WP_001129708.1
2. (2R)-2-chloro-2,5-dihydro-5-oxofuran-2-acetate lyase (ring-opening)
   2-Chloro-2,5-dihydro-5-oxofuran-2-acetate ⇌ 3-Chloro-cis,cis-muconate + proton  (cytosol)
   Genes: WP_001129708.1

Toluene degradation
1. (3S)-3-Hydroxyacyl-CoA:NAD+ oxidoreductase
   (Hydroxymethylphenyl)succinyl-CoA + Nicotinamide adenine dinucleotide ⇌ Benzoylsuccinyl-CoA + proton + Nicotinamide adenine dinucleotide - reduced  (cytosol)
   Genes: SEEN447_RS26670
2. 4-Carboxymethyl-4-methylbut-2-en-1,4-olide methylmutase
   4-Methylmuconolactone ⇌ 3-Methylmuconolactone  (cytosol)
   Genes: WP_000098736.1

Carbon fixation pathways in prokaryotes
1. 3-Hydroxypropionyl-CoA hydro-lyase
   3-hydroxypropanoyl-CoA(4-) ⇌ Water + acryloyl-CoA(4-)  (cytosol)
   Genes: SEEN447_RS26670 or (WP_001069113.1 or SEEN447_RS33950)

alpha-Linolenic acid metabolism
1. 8-[(1R,2R)-3-oxo-2-{(Z)-pent-2-enyl}cyclopentyl]octanoate:NADP+ 4-oxidoreductase
   8-[(1R,2R)-3-Oxo-2-{(Z)-pent-2-enyl}cyclopentyl]octanoate + Nicotinamide adenine dinucleotide phosphate ⇌ 9(S),13(S)-12-Oxo-PDA + proton + Nicotinamide adenine dinucleotide phosphate - reduced  (cytosol)
   Genes: WP_000814365.1

Glycine, serine and threonine metabolism
1. 2-Aminobut-2-enoate aminohydrolase (spontaneous)
   2-Aminobut-2-enoate + Water ⇌ 2-Oxobutanoate + Ammonium  (cytosol)
   Genes: SEEN447_RS35415

Phosphonate and phosphinate metabolism
1. 2 aminoethylphosphonate pyruvate transaminase, EC 2.6.1.37
   (2-Aminoethyl)phosphonate + Pyruvate → L-alanine + Phosphonoacetaldehyde  (cytosol)
   Genes: SEEN447_RS44400

Atrazine degradation
1. biuret amidohydrolase
   Biuret + Water ⇌ Allophanate + Ammonium  (cytosol)
   Genes: SEEN447_RS37500 or WP_000114987.1
2. Biuret amidohydrolase
   Biuret + Water + proton ⇌ Carbon dioxide + Ammonium + Urea  (cytosol)
   Genes: SEEN447_RS37500 or WP_000114987.1

Transport, extracellular
1. Benzamide diffusion extracellular to periplasm
   Benzamide [extracellular space] ⇌ Benzamide [periplasm]

Benzoate degradation
1. 1,2-dihydrodihydroxybenzoate dehydrogenase, EC 1.3.1.25
   cis-1,2-dihydroxycyclohexa-3,5-diene-1-carboxylate + Nicotinamide adenine dinucleotide → Catechol + Carbon dioxide + proton + Nicotinamide adenine dinucleotide - reduced  (cytosol)
   Genes: WP_001112176.1
2. 4-Carboxy-2-hydroxymuconate semialdehyde Hydrolase
   4-Carboxy-2-hydroxymuconate semialdehyde + Water ⇌ 4-Carboxy-2-oxo-4-pentenoate + Formate + proton  (cytosol)
   Genes: SEEN447_RS35025

C5-branched dibasic acid metabolism
1. (3S)-citryl-CoA oxaloacetate-lyase (acetyl-CoA-forming)
   (3S)-Citryl-CoA ⇌ Acetyl-CoA + proton + Oxaloacetate  (cytosol)
   Genes: WP_000478656.1 or SEEN447_RS36850

Oxidative phosphorylation
1. Cytochrome c peroxidase, EC 1.11.1.5
   2 Ferrocytochrome C + Hydrogen peroxide + 2 proton → 2 Ferricytochrome c + 2 Water  (cytosol)
   Genes: WP_000724465.1
2. Inorganic Diphosphatase, EC 3.6.1.1
   Water + Diphosphate → proton + 2 hydrogenphosphate  (cytosol)
   Genes: (SEEN447_RS38540 or WP_000055079.1) or WP_001231950.1

Biosynthesis of siderophore group nonribosomal peptides
1. isochorismatase, EC 3.3.2.1
   Water + Isochorismate → 2,3-Dihydro-2,3-dihydroxybenzoate + Pyruvate  (cytosol)
   Genes: SEEN447_RS28285 or WP_001007165.1
2. 2,3-dihydro-2,3-dihydroxybenzoate dehydrogenase, EC 1.3.1.28
   2,3-Dihydro-2,3-dihydroxybenzoate + Nicotinamide adenine dinucleotide ⇌ 2,3-Dihydroxybenzoate + proton + Nicotinamide adenine dinucleotide - reduced  (cytosol)
   Genes: SEEN447_RS28280

Nicotine degradation
1. 2,6-dihydroxypseudooxynicotine hydrolase
   2,6-Dihydroxypseudooxynicotine + Water ⇌ 2,6-Dihydroxypyridine + 4-Methylaminobutyrate + proton  (cytosol)
   Genes: SEEN447_RS35025
2. 2,3-Dimethylmalate pyruvate-lyase
   2,3-Dimethylmalate ⇌ Propionate + Pyruvate  (cytosol)
   Genes: WP_000640013.1

tRNA Charging
1. glutamyl-tRNA reductase, EC 1.2.1.70
   L-Glutamyl-tRNA(Glu) + proton + Nicotinamide adenine dinucleotide phosphate - reduced → L-Glutamate 1-semialdehyde + Nicotinamide adenine dinucleotide phosphate + tRNA (Glu)  (cytosol)
   Genes: WP_000173208.1 or SEEN447_RS33400
2. Glutamyl-tRNA synthetase, EC 6.1.1.17
   ATP + L-glutamate + tRNA (Glu) → AMP + L-Glutamyl-tRNA(Glu) + Diphosphate  (cytosol)
   Genes: SEEN447_RS26530

Inorganic ion metabolism
1. Hg:NADP+ oxidoreductase
   Mercury + Nicotinamide adenine dinucleotide phosphate ⇌ proton + Hg2+ + Nicotinamide adenine dinucleotide phosphate - reduced  (cytosol)
   Genes: SEEN447_RS34900

Xylene degradation
1. 2-Hydroxy-6-oxo-7-methylocta-2,4-dienoate acylhydrolase
   2-Hydroxy-6-oxo-7-methylocta-2,4-dienoate + Water ⇌ proton + Isobutyrate, 2-Methylpropanoate + 2-Oxopent-4-enoate  (cytosol)
   Genes: SEEN447_RS35025
2. 2-hydroxymuconic semi-aldehyde (m-xylene)
   Acetate + proton + 2-Oxopent-4-enoate ⇌ 2-Hydroxy-6-oxo-hept-2,4-dienoate + Water  (cytosol)
   Genes: SEEN447_RS35025

Arachidonic acid metabolism
1. Glutathione Peroxidase, EC 1.11.1.9
   5(S)-HPETE(1-) + 2 Reduced glutathione → 5(S)-HETE + Oxidized glutathione + Water  (cytosol)
   Genes: SEEN447_RS30455 or WP_001181559.1

Histone phosphorylation
1. [Protein]-L-serine epimerase
   Protein serine ⇌ [Protein]-D-serine  (cytosol)
   Genes: WP_000201806.1 or SEEN447_RS24175
2. ATP:protein-L-histidine N(pi)-phosphotransferase
   ATP + Protein histidine → ADP + proton + Protein N-pros-phosphohistidine  (cytosol)
   Genes: SEEN447_RS32595 or SEEN447_RS26930 or WP_000095689.1

Limonene and pinene degradation
1. cis-2-Methyl-5-isopropylhexa-2,5-dienal dehydrogenase
   cis-2-Methyl-5-isopropylhexa-2,5-dienal + Water + Nicotinamide adenine dinucleotide ⇌ cis-2-Methyl-5-isopropylhexa-2,5-dienoic acid + 2 proton + Nicotinamide adenine dinucleotide - reduced  (cytosol)
   Genes: WP_001289141.1 or WP_000799940.1 or SEEN447_RS43250
2. trans-2-Methyl-5-isopropylhexa-2,5-dienal dehydrogenase
   Water + Nicotinamide adenine dinucleotide + trans-2-Methyl-5-isopropylhexa-2,5-dienal ⇌ 2 proton + Nicotinamide adenine dinucleotide - reduced + trans-2-Methyl-5-isopropylhexa-2,5-dienoic acid  (cytosol)
   Genes: WP_000799940.1 or WP_001289141.1 or SEEN447_RS43250

Alkaloid synthesis
1. N-Methylputrescine:Oxygen Oxidoreductase (Deaminating), EC 1.4.3.6
   N-methylputrescinium(2+) + O2 → 1-methylpyrrolinium + Hydrogen peroxide + Ammonium  (cytosol)
   Genes: WP_001094307.1

Naphthalene degradation
1. Spore photoproduct lyase (EC 4.1.99.-)
   2-Methylnaphthalene + Fumarate → Naphthyl-2-methyl-succinic acid  (cytosol)
   Genes: WP_001076978.1
2. Acetyl-CoA:acetoacetyl-CoA transferase, alpha subunit (EC 2.8.3.8), EC 2.8.3.-
   Naphthyl-2-methyl-succinic acid + Succinyl-CoA ⇌ Naphthyl-2-methyl-succinyl-CoA + Succinate  (cytosol)
   Genes: SEEN447_RS30535 and SEEN447_RS30535

D-Arginine and D-ornithine metabolism
1. Ornithine racemase
   Ornithine ⇌ D-ornithinium(1+)  (cytosol)
   Genes: SEEN447_RS26670

Oxalate metabolism
1. Oxalate:CoA ligase (AMP-forming), EC 6.2.1.8
   ATP + Coenzyme A + proton + oxalate(2-) ⇌ AMP + oxalyl-CoA + Diphosphate  (cytosol)
   Genes: WP_000153654.1 or SEEN447_RS34995

Cyanoamino acid metabolism
1. (Z)-phenylacetaldehyde-oxime hydro-lyase
   (Z)-Phenylacetaldehyde oxime ⇌ Benzyl cyanide + Water  (cytosol)
   Genes: SEEN447_RS33530 or SEEN447_RS39375 or WP_000197912.1

Aminophosphonate metabolism
1. phosphonoacetaldehyde hydrolase, EC 3.11.1.1
   Water + Phosphonoacetaldehyde → Acetaldehyde + hydrogenphosphate  (cytosol)
   Genes: SEEN447_RS44405 or WP_001530701.1

CoA catabolism
1. (R)-Pantetheine Amidohydrolase, EC 3.5.1.92
   Water + pantetheine → cysteaminium + (R)-Pantothenate  (cytosol)
   Genes: SEEN447_RS37410 or WP_000368443.1
2. ATP:Pantothenate 4-Phosphotransferase, EC 2.7.1.33
   N-[(R)-pantothenoyl]-L-cysteinate + ATP ⇌ N-((R)-4-Phosphopantothenoyl)-L-cysteine + ADP + proton  (cytosol)
   Genes: SEEN447_RS38345

Lipoate metabolism
1. RE1944, EC 2.3.1.65
   ATP + Lipoate ⇌ lipoyl-AMP(1-) + Diphosphate  (cytosol)
   Genes: SEEN447_RS25580 or SEEN447_RS25575

Phosphatidylinositol phosphate metabolism
1. RE3270C
   Water + 1-phosphatidyl-1D-myo-inositol 3-phosphate(3-) ⇌ 1-phosphatidyl-1D-myo-inositol(1-) + hydrogenphosphate  (cytosol)
   Genes: WP_000106847.1

Carbon fixation in photosynthetic organisms
1. Sedoheptulose 1,7-bisphosphate 1-phosphohydrolase
   Water + Sedoheptulose 1,7-bisphosphate → hydrogenphosphate + Sedoheptulose 7-phosphate  (cytosol)
   Genes: SEEN447_RS34795

Isoquinoline alkaloid biosynthesis
1. S-Adenosyl-L-methionine:unsaturated-phospholipid methyltransferase
   S-Adenosyl-L-methionine + Phospholipid olefinic fatty acid ⇌ S-Adenosyl-L-homocysteine + proton + Phospholipid methylene fatty acid  (cytosol)
   Genes: SEEN447_RS44975

Bile acid synthesis
1. Alcohol Dehydrogenase Bile Acid Biosynthesis
   Nicotinamide adenine dinucleotide + 5beta-cholestane-3alpha,7alpha,26-triol ⇌ proton + Nicotinamide adenine dinucleotide - reduced + 3alpha,7alpha-dihydroxy-5beta-cholestan-26-al  (cytosol)
   Genes: SEEN447_RS28905 or WP_000152553.1 or WP_000864926.1 or SEEN447_RS29795 or SEEN447_RS25135 or WP_000645183.1